2-Oxocarboxylic acid metabolism - Pediococcus claussenii
KEGG pathway pce01210
Organism: Pediococcus claussenii (Prokaryotes > Bacteria > Bacilli > Pediococcus)
Genes are placed on KEGG's reference pathway by orthology. The organism may not use every step.
Class: Pathway map

2-Oxocarboxylic acids, also called 2-oxo acids and alpha-keto acids, are the most elementary set of metabolites that includes pyruvate (2-oxopropanoate), 2-oxobutanoate, oxaloacetate (2-oxosuccinate) and 2-oxoglutarate. This diagram illustrates the architecture of chain extension and modification reaction modules for 2-oxocarboxylic acids. The chain extension module RM001 is a tricarboxylic pathway where acetyl-CoA derived carbon is used to extend the chain length by one. The chain modification modules RM002 (including RM032) and RM033, together with a reductive amination step (RC00006 or RC00036), generate basic and branched-chain amino acids, respectively. The modification module RM030 is used in the biosynthesis of glucosinolates, a class of plant secondary metabolites, for conversion to oxime followed by addition of thio-glucose moiety. Furthermore, the chain extension from 2-oxoadipate to 2-oxosuberate is followed by coenzyme B biosynthesis in methonogenic archaea.

## Reactions
Pyruvate => (S)-2-Acetolactate. (S)-2-Acetolactate + CO2 <=> 2 Pyruvate (R00226, EC 2.2.1.6). Catalysed by acetolactate synthase I/II/III large subunit: alsS (PECL_1359).
3-Methyl-2-oxobutanoic acid <=> L-Valine. L-Valine + 2-Oxoglutarate <=> 3-Methyl-2-oxobutanoic acid + L-Glutamate (R01214, EC 2.6.1.42). Catalysed by branched-chain amino acid aminotransferase: ilvE (PECL_1350).
2-Oxobutanoate => (S)-2-Aceto-2-hydroxybutanoate. Pyruvate + 2-Oxobutanoate <=> (S)-2-Aceto-2-hydroxybutanoate + CO2 (R08648, EC 2.2.1.6). Catalysed by acetolactate synthase I/II/III large subunit: alsS.
(S)-3-Methyl-2-oxopentanoic acid <=> L-Isoleucine. L-Isoleucine + 2-Oxoglutarate <=> (S)-3-Methyl-2-oxopentanoic acid + L-Glutamate (R02199, EC 2.6.1.42). Catalysed by branched-chain amino acid aminotransferase: ilvE.
L-Aspartate => 4-Phospho-L-aspartate. ATP + L-Aspartate <=> ADP + 4-Phospho-L-aspartate (R00480, EC 2.7.2.4). Catalysed by aspartate kinase: PECL_153.
4-Phospho-L-aspartate => L-Aspartate 4-semialdehyde. L-Aspartate 4-semialdehyde + Orthophosphate + NADP+ <=> 4-Phospho-L-aspartate + NADPH + H+ (R02291, EC 1.2.1.11). Catalysed by aspartate-semialdehyde dehydrogenase: asd (PECL_145).
2-Oxoadipate <=> L-2-Aminoadipate. L-2-Aminoadipate + 2-Oxoglutarate <=> 2-Oxoadipate + L-Glutamate (R01939, EC 2.6.1.39). Catalysed by 2-aminoadipate transaminase: PECL_1583.
(S)-2-Acetolactate => (R)-Acetoin. (S)-2-Acetolactate <=> (R)-Acetoin + CO2 (R02948, EC 4.1.1.5). Catalysed by acetolactate decarboxylase: alsD (PECL_1358).
2-Oxobutanoate <=> (S)-2-Aminobutanoate. (S)-2-Aminobutanoate + 2-Oxoglutarate <=> 2-Oxobutanoate + L-Glutamate (R10991, EC 2.6.1.42). Catalysed by branched-chain amino acid aminotransferase: ilvE.
4-Methyl-2-oxopentanoate <=> L-Leucine. L-Leucine + 2-Oxoglutarate <=> 4-Methyl-2-oxopentanoate + L-Glutamate (R01090, EC 2.6.1.42). Catalysed by branched-chain amino acid aminotransferase: ilvE.
L-Alanine <=> Pyruvate. L-Alanine + Glyoxylate <=> Pyruvate + Glycine (R00369, EC 2.6.1.-). Catalysed by 2-aminoadipate transaminase: PECL_1583.
Links 2-Oxo-5-methylthiopentanoic acid and Homomethionine. 2-Oxo-5-methylthiopentanoic acid + L-Amino acid <=> Homomethionine + 2-Oxo acid (R08622, EC 2.6.1.-). Catalysed by branched-chain amino acid aminotransferase: ilvE.
Links 2-Oxo-6-methylthiohexanoic acid and Dihomomethionine. 2-Oxo-6-methylthiohexanoic acid + L-Amino acid <=> Dihomomethionine + 2-Oxo acid (R08626, EC 2.6.1.-). Catalysed by branched-chain amino acid aminotransferase: ilvE.
